Fatty acid metabolism - Myxococcus virescens
KEGG pathway mvh01212
Organism: Myxococcus virescens (Prokaryotes > Bacteria > Myxococcota > Myxococcus)
Projected from a reference pathway through KEGG orthologs, so not all of it need apply to this organism.
Only part of this genome's gene assignments is listed here.
Class: Pathway map

[Reactions]
  Acetyl-[acyl-carrier protein] + Malonyl-[acyl-carrier protein] => Acetoacetyl-[acp]. Acetyl-[acyl-carrier protein] + Malonyl-[acyl-carrier protein] <=> Acetoacetyl-[acp] + CO2 + Acyl-carrier protein (R04355, EC 2.3.1.179, 2.3.1.41). Catalysed by 3-oxoacyl-[acyl-carrier-protein] synthase I: ACN6A1_27930; 3-oxoacyl-[acyl-carrier-protein] synthase II: fabF (ACN6A1_12750).
  Butyryl-[acp] + Malonyl-[acyl-carrier protein] => 3-Oxohexanoyl-[acp]. Butyryl-[acp] + Malonyl-[acyl-carrier protein] <=> 3-Oxohexanoyl-[acp] + CO2 + Acyl-carrier protein (R04952, EC 2.3.1.179, 2.3.1.41). Catalysed by 3-oxoacyl-[acyl-carrier-protein] synthase I: ACN6A1_27930; 3-oxoacyl-[acyl-carrier-protein] synthase II: fabF.
  Hexanoyl-[acp] + Malonyl-[acyl-carrier protein] => 3-Oxooctanoyl-[acp]. Hexanoyl-[acp] + Malonyl-[acyl-carrier protein] <=> 3-Oxooctanoyl-[acp] + CO2 + Acyl-carrier protein (R04957, EC 2.3.1.179, 2.3.1.41). Catalysed by 3-oxoacyl-[acyl-carrier-protein] synthase I: ACN6A1_27930; 3-oxoacyl-[acyl-carrier-protein] synthase II: fabF.
  Octanoyl-[acp] + Malonyl-[acyl-carrier protein] => 3-Oxodecanoyl-[acp]. Octanoyl-[acp] + Malonyl-[acyl-carrier protein] <=> 3-Oxodecanoyl-[acp] + CO2 + Acyl-carrier protein (R04960, EC 2.3.1.179, 2.3.1.41). Catalysed by 3-oxoacyl-[acyl-carrier-protein] synthase I: ACN6A1_27930; 3-oxoacyl-[acyl-carrier-protein] synthase II: fabF.
  Decanoyl-[acp] + Malonyl-[acyl-carrier protein] => 3-Oxododecanoyl-[acp]. Decanoyl-[acp] + Malonyl-[acyl-carrier protein] <=> 3-Oxododecanoyl-[acp] + CO2 + Acyl-carrier protein (R04963, EC 2.3.1.179, 2.3.1.41). Catalysed by 3-oxoacyl-[acyl-carrier-protein] synthase I: ACN6A1_27930; 3-oxoacyl-[acyl-carrier-protein] synthase II: fabF.
  Dodecanoyl-[acyl-carrier protein] + Malonyl-[acyl-carrier protein] => 3-Oxotetradecanoyl-[acp]. Dodecanoyl-[acyl-carrier protein] + Malonyl-[acyl-carrier protein] <=> 3-Oxotetradecanoyl-[acp] + CO2 + Acyl-carrier protein (R04726, EC 2.3.1.179, 2.3.1.41). Catalysed by 3-oxoacyl-[acyl-carrier-protein] synthase I: ACN6A1_27930; 3-oxoacyl-[acyl-carrier-protein] synthase II: fabF.
  Tetradecanoyl-[acp] + Malonyl-[acyl-carrier protein] => 3-Oxohexadecanoyl-[acp]. Tetradecanoyl-[acp] + Malonyl-[acyl-carrier protein] <=> 3-Oxohexadecanoyl-[acp] + CO2 + Acyl-carrier protein (R04968, EC 2.3.1.179, 2.3.1.41). Catalysed by 3-oxoacyl-[acyl-carrier-protein] synthase I: ACN6A1_27930; 3-oxoacyl-[acyl-carrier-protein] synthase II: fabF.
  Acetyl-CoA => Malonyl-CoA. ATP + Acetyl-CoA + HCO3- <=> ADP + Orthophosphate + Malonyl-CoA (R00742, EC 6.4.1.2). Catalysed by acetyl-CoA carboxylase carboxyl transferase subunit beta: accD (ACN6A1_22895).
  Hexadecanoic acid => Palmitoyl-CoA. ATP + Hexadecanoic acid + CoA <=> AMP + Palmitoyl-CoA + Diphosphate (R01280, EC 6.2.1.3). Catalysed by long-chain-fatty-acid---CoA ligase: ACN6A1_23745.
  Hexadecanoyl-[acp] => 3-Oxostearoyl-[acp]. Hexadecanoyl-[acp] + Malonyl-[acyl-carrier protein] <=> 3-Oxostearoyl-[acp] + Acyl-carrier protein + CO2 (R07762, EC 2.3.1.179, 2.3.1.41). Catalysed by 3-oxoacyl-[acyl-carrier-protein] synthase I: ACN6A1_27930; 3-oxoacyl-[acyl-carrier-protein] synthase II: fabF.

[Modules complete in this genome]
  beta-Oxidation, acyl-CoA synthesis (M00086)
  Fatty acid biosynthesis, elongation (M00083)
